xyloglucan degradation II (exoglucanase) in Bacteroides uniformis ATCC 8492
Subsystem of Generated by homology with MetaCyc database (JunGeng/Microbiota-D3), a genome-scale metabolic model of Bacteroides uniformis ATCC 8492. It holds 3 reactions and 6 genes.

- isoprimeverose + H2O -> D-Glucose + alpha-D-xylopyranose in the system. isoprimeverose alpha-xylosidase (EC 3.2.1.177), encoded by QWU49_RS06100 [WP_005824422.1] or QWU49_RS05075 [WP_005824859.1] or QWU49_RS02850 [WP_005830303.1] or QWU49_RS04340 [WP_005830996.1] or QWU49_RS18440 [WP_008665178.1]. PMID 11523897.
- XLFG xyloglucan oligosaccharide + H2O -> XLLG xyloglucan oligosaccharide + L-Fucose in the system. XLFG alpha fucosidase (EC 3.2.1.51), encoded by QWU49_RS06115 [WP_005824428.1].
- XXFG xyloglucan oligosaccharide + H2O -> XXLG xyloglucan oligosaccharide + L-Fucose in the system. XXFG alpha-fucosidase;XXFG alpha fucosidase (EC 3.2.1.51), encoded by QWU49_RS06115 [WP_005824428.1].

Genes: QWU49_RS06100, QWU49_RS05075, QWU49_RS02850, QWU49_RS04340, QWU49_RS18440, QWU49_RS06115